One subsystem of Path2Models BMID000000141210, a genome-scale metabolic model of Fibrobacter succinogenes (strain ATCC 19169 / S85): 12 reactions and 13 genes.
The model assigns no subsystems; reactions are grouped by the KEGG pathway of their KEGG reaction, so a group may be only a fragment of its pathway. Arrows are two-way because the pipeline did not curate directions.

1. L-histidine ammonia-lyase (urocanate-forming), EC 4.3.1.3
   NH4(+) + trans-urocanate ⇌ L-histidine zwitterion  (intracellular)
   Genes: Fisuc_3006

2. L-histidinal:NAD+ oxidoreductase, EC 1.1.1.23
   H2O + L-histidinal + NAD(+) ⇌ 2 H(+) + NADH(2-) + L-histidine zwitterion  (intracellular)
   Genes: Fisuc_2758

3. Imidazole acetaldehyde:NAD+ oxidoreductase, EC 1.2.1.3
   2 H(+) + NADH(2-) + imidazole-4-acetate ⇌ imidazole-4-acetaldehyde + H2O + NAD(+)  (intracellular)
   Genes: Fisuc_3100

4. L-Histidinol:NAD+ oxidoreductase, EC 1.1.1.23
   H(+) + NADH(2-) + L-histidinal ⇌ L-histidinol(1+) + NAD(+)  (intracellular)
   Genes: Fisuc_2758

5. 1-(5-phospho-D-ribosyl)-ATP:diphosphate phospho-alpha-D-ribosyl-transferase, EC 2.4.2.17
   ATP + 5-phosphoribosyl diphosphate ⇌ diphosphate(3-) + 1-(5-phospho-D-ribosyl)-ATP  (intracellular)
   Genes: Fisuc_1144

6. Phosphoribosyl-ATP pyrophosphohydrolase, EC 3.6.1.31
   H(+) + diphosphate(3-) + 1-(5-phosphoribosyl)-5'-AMP ⇌ 1-(5-phospho-D-ribosyl)-ATP + H2O  (intracellular)
   Genes: Fisuc_1143

7. 5-Amino-2-oxopentanoate:2-oxoglutarate aminotransferase, EC 2.6.1.9
   3-(imidazol-4-yl)-2-oxopropyl phosphate(2-) + L-glutamate ⇌ L-histidinol phosphate(1-) + 2-oxoglutarate  (intracellular)
   Genes: Fisuc_2279 or Fisuc_2564

8. D-erythro-1-(Imidazol-4-yl)glycerol 3-phosphate hydro-lyase, EC 4.2.1.19
   3-(imidazol-4-yl)-2-oxopropyl phosphate(2-) + H2O ⇌ D-erythro-1-(imidazol-4-yl)glycerol 3-phosphate(2-)  (intracellular)
   Genes: Fisuc_2528

9. R04558, EC 2.4.2.-, 4.1.3.-
   H(+) + D-erythro-1-(imidazol-4-yl)glycerol 3-phosphate(2-) + 5-amino-1-(5-phospho-D-ribosyl)imidazole-4-carboxamide(2-) + L-glutamate ⇌ 5-[(5-phospho-1-deoxy-D-ribulos-1-ylimino)methylamino]-1-(5-phospho-D-ribosyl)imidazole-4-carboxamide + L-glutamine zwitterion  (intracellular)
   Genes: Fisuc_2275 or Fisuc_0632

10. N-(5'-Phospho-D-ribosylformimino)-5-amino-1- (5''-phospho-D-ribosyl)-4-imidazolecarboxamide ketol-isomerase, EC 5.3.1.16
   1-(5-phospho-D-ribosyl)-5-[(5-phospho-D-ribosylamino)methylideneamino]imidazole-4-carboxamide(4-) ⇌ 5-[(5-phospho-1-deoxy-D-ribulos-1-ylimino)methylamino]-1-(5-phospho-D-ribosyl)imidazole-4-carboxamide  (intracellular)
   Genes: Fisuc_2241

11. 1-(5-phospho-D-ribosyl)-AMP 1,6-hydrolase, EC 3.5.4.19
   1-(5-phospho-D-ribosyl)-5-[(5-phospho-D-ribosylamino)methylideneamino]imidazole-4-carboxamide(4-) ⇌ 1-(5-phosphoribosyl)-5'-AMP + H2O  (intracellular)
   Genes: Fisuc_3051

12. N-Formyl-L-aspartate amidohydrolase, EC 3.5.1.15, 3.5.1.8
   H2O + N-formyl-L-aspartate(2-) ⇌ formate + L-aspartate(1-)  (intracellular)
   Genes: Fisuc_0510

Subsystem: Histidine metabolism